AGORA 1.03 Bacteroides fluxus YIT 12057: Biotin metabolism
Organism: Bacteroides fluxus YIT 12057
16 reactions and 9 genes.

1. 8-amino-7-oxononanoate synthase (AOXSr), EC 2.3.1.47
   L-alanine + H+ + Pimeloyl-CoA <=> 8-Amino-7-oxononanoate + CO2 + CoA  (cytosol)
   Genes: g.3281.peg.2166

2. adenosylmethionine-8-amino-7-oxononanoate transaminase (AMAOTr), EC 2.6.1.62
   8-Amino-7-oxononanoate + S-Adenosyl-L-methionine <=> S-Adenosyl-4-methylthio-2-oxobutanoate + 7,8-Diaminononanoate  (cytosol)
   Genes: 763034.3.peg.3333

3. dethiobiotin synthase (DBTS), EC 6.3.3.3
   ATP + CO2 + 7,8-Diaminononanoate => ADP + Dethiobiotin + 3 H+ + phosphate  (cytosol)
   Genes: 763034.3.peg.3329

4. Biotin synthase (BTS4), EC 2.8.1.6
   S-Adenosyl-L-methionine + Dethiobiotin + Sulfur => Biotin + 5-Deoxyadenosine + H+ + L-methionine  (cytosol)
   Genes: 763034.3.peg.3333

5. 8-amino-7-oxononanoate synthase (pimeloyl-ACP) (AOXSr2), EC 2.3.1.47
   L-alanine + H+ + Pimeloyl-ACP <=> 8-Amino-7-oxononanoate + acyl carrier protein + CO2  (cytosol)
   Genes: 763034.3.peg.3332

6. biotin-carboxyl-carrier-protein:carbon-dioxide ligase (ADP-forming) (BTNCLi)
   Holocarboxylase (biotin covalent bound to Lys residue of apoC) + ATP + Bicarbonate => ADP + Carboxybiotin-carboxyl-carrier protein + H+ + phosphate  (cytosol)
   Genes: unknown genes and g.3281.peg.1317 and g.3281.peg.1767

7. Biotinidase (Biotin) (BTND1), EC 3.5.1.12
   Biocytin + H2O => Biotin + L-lysinium(1+)  (cytosol)
   Genes: g.3281.peg.2753

8. Malonyl-CoA condensation catalyzed by FabH (MALCOACD)
   H+ + Malonyl-[acyl-carrier protein] + Malonyl-CoA methyl ester => 3-ketoglutaryl-ACP methyl ester + CO2 + CoA  (cytosol)
   Genes: 763034.3.peg.3330

9. 3-ketoacyl-ACP-reductase (FabG) (3OAACPR1)
   3-ketoglutaryl-ACP methyl ester + H+ + NADPH => 3-hydroxyglutaryl-ACP methyl ester + NADP+  (cytosol)
   Genes: 763034.3.peg.3330

10. 3-hydroxyacyl-ACP-dehydratase (FabZ) (3HACPR1)
   3-hydroxyglutaryl-ACP methyl ester => Enoylglutaryl-ACP methyl ester + H2O  (cytosol)
   Genes: 763034.3.peg.3330

11. Enoyl-ACP-reductase (FabI) (EACPR1)
   Enoylglutaryl-ACP methyl ester + H+ + NADPH => Glutaryl-ACP methyl ester + NADP+  (cytosol)
   Genes: 763034.3.peg.3330

12. Glutaryl-ACP condensation catalyzed by FabB or FabF (GACPCD)
   Glutaryl-ACP methyl ester + H+ + Malonyl-[acyl-carrier protein] => 3-ketopimeloyl-ACP methyl ester + acyl carrier protein + CO2  (cytosol)
   Genes: 763034.3.peg.3330

13. 3-ketoacyl-ACP-reductase (FabG) (3OAACPR2)
   3-ketopimeloyl-ACP methyl ester + H+ + NADPH => 3-hydroxypimeloyl-ACP methyl ester + NADP+  (cytosol)
   Genes: 763034.3.peg.3330

14. 3-hydroxyacyl-ACP-dehydratase (FabZ) (3HACPR2)
   3-hydroxypimeloyl-ACP methyl ester => Enoylpimeloyl-ACP methyl ester + H2O  (cytosol)
   Genes: 763034.3.peg.3330

15. Enoyl-ACP-reductase (FabI) (EACPR2)
   Enoylpimeloyl-ACP methyl ester + H+ + NADPH => NADP+ + Pimeloyl-ACP methyl ester  (cytosol)
   Genes: 763034.3.peg.3330

16. Cleavage of ester from pimeloyl-ACP methyl ester (BioH) (PMACPME)
   H2O + Pimeloyl-ACP methyl ester => H+ + methanol + Pimeloyl-ACP  (cytosol)
   Genes: 763034.3.peg.3331